638849.22 (emmamglass/ProbioticsAndWomensHealth): Selenocompound metabolism
Organism: Pyramidobacter piscolens
8 reactions and 20 genes.
The model file names no subsystems; reactions are grouped by the subsystem or pathway that their identifiers have in BiGG, VMH, KEGG or MetaCyc, so a group may be only a fragment of its pathway.
Identifiers like sbr:SY1_08950 are KEGG genes, often of other species, which seem to stand in for this genome's matching genes.

1. Hydrogen selenide:NADP+ oxidoreductase, EC 1.8.1.-, 1.8.1.9
   Selenite + 3 NADPH + 4 H+ <=> Selenide + 3 H2O + 3 NADP  (cytosol)
   Genes: sbr:SY1_08950 or tfa:BW733_11380 or dpb:BABL1_gene_827 or tai:Taci_0823

2. Selenide,Water Dikinase, EC 2.7.9.3
   H2O + ATP + Selenide <=> Phosphate + AMP + H+ + Selenophosphate  (cytosol)
   Genes: amo:Anamo_0631

3. Selenocysteine synthase, EC 2.9.1.1
   Selenophosphate + L-Seryl-tRNA(Sec) <=> L-Selenocysteinyl-tRNA(Sec) + Phosphate + 2 H+  (cytosol)
   Genes: aco:Amico_1157

4. methaneselenol:NADP+ oxidoreductase, EC 1.8.1.9
   Methylselenic acid + 2 NADPH + 3 H+ <=> Methaneselenol + 2 H2O + 2 NADP  (cytosol)
   Genes: sbr:SY1_08950 or tfa:BW733_11380 or dpb:BABL1_gene_827 or tai:Taci_0823

5. Selenomethionine methanethiol-lyase (deaminating), EC 4.4.1.1, 4.4.1.11
   Selenomethionine + H2O <=> Methaneselenol + NH3 + 2-Oxobutyrate  (cytosol)
   Genes: cpat:CLPA_c22830

6. Selenocystathionine L-homocysteine-lyase (deaminating), EC 4.4.1.8
   Selenocystathionine + H2O <=> NH3 + Pyruvate + Selenohomocysteine  (cytosol)
   Genes: fpra:CG447_08025 or spoa:EQM13_09480 or blb:BBMN68_1814 or cthd:CDO33_03465

7. 5-methyltetrahydropteroyltri-L-glutamate:L-selenohomocysteine Se-methyltransferase, EC 2.1.1.13, 2.1.1.14
   5-Methyltetrahydropteroyltri-L-glutamate + Selenohomocysteine <=> Tetrahydropteroyltri-L-glutamate + Selenomethionine  (cytosol)
   Genes: eel:EUBELI_01383 or cpor:BED41_02110

8. ATP:selenate adenylyltransferase, EC 2.7.7.4
   Selenate + ATP <=> PPi + Adenylylselenate  (cytosol)
   Genes: pmob:HG718_01310 or rain:Rai3103_14460 or brk:CWS35_01960 or rpx:Rpdx1_0803 or smul:SMUL_3088 or star:G3545_22785 or gak:X907_0578